A KEGG organism pathway
Organism: Streptococcus dysgalactiae subsp. equisimilis 167 (Prokaryotes > Bacteria > Bacilli > Streptococcus)
The steps and any description are KEGG's general ones. This genome's genes are matched to them by orthology.

Reactions
* 4-Methylcatechol => 2-Hydroxy-5-methyl-cis,cis-muconic semialdehyde. 4-Methylcatechol + Oxygen <=> 2-Hydroxy-5-methyl-cis,cis-muconic semialdehyde (R05295, EC 1.13.11.2). Catalysed by catechol 2,3-dioxygenase: SDSE167_2171.
* 2-Hydroxy-5-methyl-cis,cis-muconate <=> 2-Oxo-5-methyl-cis-muconate (R05389, EC 5.3.2.6). Catalysed by 4-oxalocrotonate tautomerase: SDSE167_0997.
* 2,3-Dihydroxytoluene => 2-Hydroxy-6-keto-2,4-heptadienoate. 2,3-Dihydroxytoluene + Oxygen <=> 2-Hydroxy-6-keto-2,4-heptadienoate (R04089, EC 1.13.11.2). Catalysed by catechol 2,3-dioxygenase: SDSE167_2171.

This pathway is Xylene degradation - Streptococcus dysgalactiae subsp. equisimilis 167.
KEGG pathway sdq00622
Class: Metabolism > Xenobiotics biodegradation and metabolism
